Unsaturated fatty acid synthesis in an organism or community that the file does not name
Subsystem of Model Exported from COBRA Toolbox (CarolinSchulte/Rlv3481-lifestyles), a genome-scale metabolic model of an organism or community that the file does not name. It holds 18 reactions and 6 genes.

reaction | equation | compartment | EC | gene rule | PMID
rxn07455: trans-Dec-2-enoyl-ACP isomerase | (2E)-Decenoyl-[acp] → cis-3-Decenoyl-[acyl-carrier protein] | cytosol_0 | 5.3.3.14 | RL_RS00625 | -
rxnUS1: beta-keto-cis-delta-5-dodecanoyl-ACP synthase | H+ + Malonyl-acyl-carrierprotein- + cis-3-Decenoyl-[acyl-carrier protein] → CO2 + ACP + (5Z)-3-oxo-docec-5-enoyl-ACP | cytosol_0 | 2.3.1.41 | RL_RS00630 | -
rxnUS2: 3-oxo-cis-delta-5-dodecenoyl-ACP dehydrogenase | NADPH + H+ + (5Z)-3-oxo-docec-5-enoyl-ACP → NADP + (3R 5Z)-3-hydroxy-dodec-5-enoyl-ACP | cytosol_0 | 1.1.1.100 | RL_RS08080 | -
rxnUS3: 3-hydroxy-cis-delta-5-dodecenoyl-ACP dehydratase | (3R 5Z)-3-hydroxy-dodec-5-enoyl-ACP → H2O + (3E 5Z)-dodeca-3 5-dienoyl-ACP | cytosol_0 | 4.2.1.59 | RL_RS11550 | -
rxnUS4: cis-delta-5-dodecenoyl-ACP reductase | NADH + H+ + (3E 5Z)-dodeca-3 5-dienoyl-ACP → NAD + (5Z)-dodec-5-enoyl-ACP | cytosol_0 | 1.3.1.9 | RL_RS00635 | -
rxnUS5: 3-oxo-cis-delta-7-tetradecenoyl-ACP synthase | H+ + Malonyl-acyl-carrierprotein- + (5Z)-dodec-5-enoyl-ACP → CO2 + ACP + 3-oxo-cis-delta-7-tetradecenoyl-ACP | cytosol_0 | 2.3.1.179, 2.3.1.41 | RL_RS00630 and RL_RS08090 | -
rxnUS6: 3-oxo-cis-delta-7-tetradecenoyl-ACP dehydrogenase | NADPH + H+ + 3-oxo-cis-delta-7-tetradecenoyl-ACP → NADP + (3R)-3-hydroxy-cis-delta-7-tetradecenoyl-ACP | cytosol_0 | 1.1.1.100 | RL_RS08080 | -
rxnUS7: 3-oxo-cis-delta-7-tetradecenoyl-ACP dehydratase | (3R)-3-hydroxy-cis-delta-7-tetradecenoyl-ACP → H2O + trans-delta-3-cis-delta-7-tetradecenoyl-ACP | cytosol_0 | 4.2.1.59 | RL_RS11550 | -
rxnUS8: cis-delta-7-tetradecenoyl-ACP reductase | NADH + H+ + trans-delta-3-cis-delta-7-tetradecenoyl-ACP → NAD + cis-delta-7-tetradecenoyl-ACP | cytosol_0 | 1.3.1.9 | RL_RS00635 | -
rxnUS9: 3-oxo-cis-delta-9-hexadecenoyl-ACP synthase | H+ + Malonyl-acyl-carrierprotein- + cis-delta-7-tetradecenoyl-ACP → CO2 + ACP + 3-oxo-cis-delta-9-hexadecenoyl-ACP | cytosol_0 | 2.3.1.179, 2.3.1.41 | RL_RS00630 and RL_RS08090 | -
rxnUS10: 3-oxo-cis-delta-9-hexadecenoyl-ACP dehydrogenase | NADPH + H+ + 3-oxo-cis-delta-9-hexadecenoyl-ACP → NADP + (3R)-3-hydroxy-cis-delta-9-hexadecenoyl-ACP | cytosol_0 | 1.1.1.100 | RL_RS08080 | -
rxnUS11: 3-hydroxy-cis-delta-9-hexadecenoyl-ACP dehydratase | (3R)-3-hydroxy-cis-delta-9-hexadecenoyl-ACP → H2O + trans-delta-3-cis-delta-9-hexadecenoyl-ACP | cytosol_0 | 4.2.1.59 | RL_RS11550 | -
rxnUS12: palmitoleoyl-ACP reductase | NADH + H+ + trans-delta-3-cis-delta-9-hexadecenoyl-ACP → NAD + palmitoleoyl-ACP | cytosol_0 | 1.3.1.9 | RL_RS00635 | -
rxnUS13: 3-oxo-cis-vaccenoyl-ACP synthase | H+ + Malonyl-acyl-carrierprotein- + palmitoleoyl-ACP → CO2 + ACP + 3-oxo-cis-vacc-11-enoyl-ACP | cytosol_0 | 2.3.1.179 | RL_RS08090 | -
rxnUS14: 3-oxo-cis-vaccenoyl-ACP dehydrogenase | NADPH + H+ + 3-oxo-cis-vacc-11-enoyl-ACP → NADP + (R)-3-hydroxy-cis-vacc-11-enoyl-ACP | cytosol_0 | 1.1.1.100 | RL_RS08080 | -
rxnUS15: 3-hydroxy-cis-vaccenoyl-ACP dehydratase | (R)-3-hydroxy-cis-vacc-11-enoyl-ACP → H2O + (2-trans-11-cis)-vaccen-2-enoyl-ACP | cytosol_0 | 4.2.1.59 | RL_RS11550 | -
rxnUS16: cis-vaccen-2-enoyl-ACP reductase | NADH + H+ + (2-trans-11-cis)-vaccen-2-enoyl-ACP → NAD + Cis-vaccenoyl-ACPs | cytosol_0 | 1.3.1.9 | RL_RS00635 | -
rxn25660: cis-vaccenate synthesis | H2O + Cis-vaccenoyl-ACPs → H+ + ACP + Octadecenoate | cytosol_0 | 3.1.2.14 | unknown gene | -

Genes: RL_RS00625, RL_RS00630, RL_RS08080, RL_RS11550, RL_RS00635, RL_RS08090